A KEGG organism pathway
Organism: Phocaeicola dorei HS1_L_3_B_079 (Prokaryotes > Bacteria > Bacteroidota > Phocaeicola) (part 1 of 2)
Projected from a reference pathway through KEGG orthologs, so not all of it need apply to this organism.

Reaction sequence 1
Step 1: Pyruvate <=> (S)-2-Acetolactate. (S)-2-Acetolactate + CO2 <=> 2 Pyruvate (R00226, EC 2.2.1.6). Catalysed by acetolactate synthase I/II/III large subunit: GV66_13630; acetolactate synthase I/III small subunit: GV66_13635.
Step 2: (S)-2-Acetolactate <=> 3-Hydroxy-3-methyl-2-oxobutanoic acid (R05071, EC 1.1.1.86). Catalysed by ketol-acid reductoisomerase: GV66_13645.
Step 3: 3-Hydroxy-3-methyl-2-oxobutanoic acid <=> (R)-2,3-Dihydroxy-3-methylbutanoate. (R)-2,3-Dihydroxy-3-methylbutanoate + NADP+ <=> 3-Hydroxy-3-methyl-2-oxobutanoic acid + NADPH + H+ (R04440, EC 1.1.1.86). Catalysed by ketol-acid reductoisomerase: GV66_13645.
- Alternative to steps 2-3: (S)-2-Acetolactate => (R)-2,3-Dihydroxy-3-methylbutanoate. (R)-2,3-Dihydroxy-3-methylbutanoate + NADP+ <=> (S)-2-Acetolactate + NADPH + H+ (R04439, EC 1.1.1.86). Catalysed by ketol-acid reductoisomerase: GV66_13645.
Step 4: (R)-2,3-Dihydroxy-3-methylbutanoate <=> 3-Methyl-2-oxobutanoic acid. (R)-2,3-Dihydroxy-3-methylbutanoate <=> 3-Methyl-2-oxobutanoic acid + H2O (R04441, EC 4.2.1.9). Catalysed by dihydroxy-acid dehydratase: GV66_13625.
Step 5: 3-Methyl-2-oxobutanoic acid <=> L-Valine. L-Valine + 2-Oxoglutarate <=> 3-Methyl-2-oxobutanoic acid + L-Glutamate (R01214, EC 2.6.1.42). Catalysed by branched-chain amino acid aminotransferase: GV66_01505.
Step 6: New starting compound: 2-Oxobutanoate <=> (S)-2-Aceto-2-hydroxybutanoate. Pyruvate + 2-Oxobutanoate <=> (S)-2-Aceto-2-hydroxybutanoate + CO2 (R08648, EC 2.2.1.6). Catalysed by acetolactate synthase I/II/III large subunit: GV66_13630; acetolactate synthase I/III small subunit: GV66_13635.
Step 7: (S)-2-Aceto-2-hydroxybutanoate <=> (R)-3-Hydroxy-3-methyl-2-oxopentanoate (R05069, EC 1.1.1.86). Catalysed by ketol-acid reductoisomerase: GV66_13645.
Step 8: (R)-3-Hydroxy-3-methyl-2-oxopentanoate <=> (R)-2,3-Dihydroxy-3-methylpentanoate. (R)-2,3-Dihydroxy-3-methylpentanoate + NADP+ <=> (R)-3-Hydroxy-3-methyl-2-oxopentanoate + NADPH + H+ (R05068, EC 1.1.1.86). Catalysed by ketol-acid reductoisomerase: GV66_13645.
Step 9: (R)-2,3-Dihydroxy-3-methylpentanoate <=> (S)-3-Methyl-2-oxopentanoic acid. (R)-2,3-Dihydroxy-3-methylpentanoate <=> (S)-3-Methyl-2-oxopentanoic acid + H2O (R05070, EC 4.2.1.9). Catalysed by dihydroxy-acid dehydratase: GV66_13625.
Step 10: (S)-3-Methyl-2-oxopentanoic acid <=> L-Isoleucine. L-Isoleucine + 2-Oxoglutarate <=> (S)-3-Methyl-2-oxopentanoic acid + L-Glutamate (R02199, EC 2.6.1.42). Catalysed by branched-chain amino acid aminotransferase: GV66_01505.

Reaction sequence 2
Step 1: 5-Phospho-alpha-D-ribose 1-diphosphate <=> 1-(5-Phospho-D-ribosyl)-ATP. 1-(5-Phospho-D-ribosyl)-ATP + Diphosphate <=> ATP + 5-Phospho-alpha-D-ribose 1-diphosphate (R01071, EC 2.4.2.17). Catalysed by ATP phosphoribosyltransferase: GV66_12310.
Step 2: 1-(5-Phospho-D-ribosyl)-ATP <=> Phosphoribosyl-AMP. 1-(5-Phospho-D-ribosyl)-ATP + H2O <=> Phosphoribosyl-AMP + Diphosphate (R04035, EC 3.6.1.31). Catalysed by phosphoribosyl-AMP cyclohydrolase / phosphoribosyl-ATP pyrophosphohydrolase: GV66_20545.
Step 3: Phosphoribosyl-AMP <=> 5-(5-Phospho-D-ribosylaminoformimino)-1-(5-phosphoribosyl)-imidazole-4-carboxamide. Phosphoribosyl-AMP + H2O <=> 5-(5-Phospho-D-ribosylaminoformimino)-1-(5-phosphoribosyl)-imidazole-4-carboxamide (R04037, EC 3.5.4.19). Catalysed by phosphoribosyl-AMP cyclohydrolase / phosphoribosyl-ATP pyrophosphohydrolase: GV66_20545.
Step 4: 5-(5-Phospho-D-ribosylaminoformimino)-1-(5-phosphoribosyl)-imidazole-4-carboxamide <=> N-(5'-Phospho-D-1'-ribulosylformimino)-5-amino-1-(5''-phospho-D-ribosyl)-4-imidazolecarboxamide (R04640, EC 5.3.1.16). Catalysed by phosphoribosylformimino-5-aminoimidazole carboxamide ribotide isomerase: GV66_20535.
Step 5: N-(5'-Phospho-D-1'-ribulosylformimino)-5-amino-1-(5''-phospho-D-ribosyl)-4-imidazolecarboxamide <=> D-erythro-1-(Imidazol-4-yl)glycerol 3-phosphate. N-(5'-Phospho-D-1'-ribulosylformimino)-5-amino-1-(5''-phospho-D-ribosyl)-4-imidazolecarboxamide + L-Glutamine <=> D-erythro-1-(Imidazol-4-yl)glycerol 3-phosphate + 1-(5'-Phosphoribosyl)-5-amino-4-imidazolecarboxamide + L-Glutamate (R04558, EC 4.3.2.10). Catalysed by imidazole glycerol-phosphate synthase subunit HisF: GV66_20540; imidazole glycerol-phosphate synthase subunit HisH: hisH (GV66_20530).
Step 6: D-erythro-1-(Imidazol-4-yl)glycerol 3-phosphate <=> 3-(Imidazol-4-yl)-2-oxopropyl phosphate. D-erythro-1-(Imidazol-4-yl)glycerol 3-phosphate <=> 3-(Imidazol-4-yl)-2-oxopropyl phosphate + H2O (R03457, EC 4.2.1.19). Catalysed by imidazoleglycerol-phosphate dehydratase / histidinol-phosphatase: GV66_12325.
Step 7: 3-(Imidazol-4-yl)-2-oxopropyl phosphate <=> L-Histidinol phosphate. L-Histidinol phosphate + 2-Oxoglutarate <=> 3-(Imidazol-4-yl)-2-oxopropyl phosphate + L-Glutamate (R03243, EC 2.6.1.9). Catalysed by histidinol-phosphate aminotransferase: GV66_12320.
Step 8: L-Histidinol phosphate <=> L-Histidinol. L-Histidinol phosphate + H2O <=> L-Histidinol + Orthophosphate (R03013, EC 3.1.3.15). Catalysed by imidazoleglycerol-phosphate dehydratase / histidinol-phosphatase: GV66_12325.
Step 9: L-Histidinol <=> L-Histidinal. L-Histidinol + NAD+ <=> L-Histidinal + NADH + H+ (R03012, EC 1.1.1.23). Catalysed by histidinol dehydrogenase: GV66_12315.
Step 10: L-Histidinal <=> L-Histidine. L-Histidinal + H2O + NAD+ <=> L-Histidine + NADH + H+ (R01163, EC 1.1.1.23). Catalysed by histidinol dehydrogenase: GV66_12315.

Reaction sequence 3
Step 1: GTP <=> 2,5-Diamino-6-(5-phospho-D-ribosylamino)pyrimidin-4(3H)-one. GTP + 4 H2O <=> Formate + 2,5-Diamino-6-(5-phospho-D-ribosylamino)pyrimidin-4(3H)-one + 2 Orthophosphate (R00425, EC 3.5.4.25). Catalysed by 3,4-dihydroxy 2-butanone 4-phosphate synthase / GTP cyclohydrolase II: GV66_00825.
Step 2: 2,5-Diamino-6-(5-phospho-D-ribosylamino)pyrimidin-4(3H)-one <=> 5-Amino-6-(5'-phosphoribosylamino)uracil. 2,5-Diamino-6-(5-phospho-D-ribosylamino)pyrimidin-4(3H)-one + H2O <=> 5-Amino-6-(5'-phosphoribosylamino)uracil + Ammonia (R03459, EC 3.5.4.26). Catalysed by diaminohydroxyphosphoribosylaminopyrimidine deaminase / 5-amino-6-(5-phosphoribosylamino)uracil reductase: GV66_07600.
Step 3: 5-Amino-6-(5'-phosphoribosylamino)uracil <=> 5-Amino-6-(5'-phospho-D-ribitylamino)uracil. 5-Amino-6-(5'-phospho-D-ribitylamino)uracil + NADP+ <=> 5-Amino-6-(5'-phosphoribosylamino)uracil + NADPH + H+ (R03458, EC 1.1.1.193). Catalysed by diaminohydroxyphosphoribosylaminopyrimidine deaminase / 5-amino-6-(5-phosphoribosylamino)uracil reductase: GV66_07600.
Step 4: 5-Amino-6-(5'-phospho-D-ribitylamino)uracil <=> 5-Amino-6-(1-D-ribitylamino)uracil. 5-Amino-6-(5'-phospho-D-ribitylamino)uracil + H2O <=> 5-Amino-6-(1-D-ribitylamino)uracil + Orthophosphate (R07280, EC 3.1.3.104). Catalysed by 5-amino-6-(5-phospho-D-ribitylamino)uracil phosphatase: GV66_17120.
Step 5: New starting compound: D-Ribulose 5-phosphate <=> L-3,4-Dihydroxybutan-2-one 4-phosphate. D-Ribulose 5-phosphate <=> L-3,4-Dihydroxybutan-2-one 4-phosphate + Formate (R07281, EC 4.1.99.12). Catalysed by 3,4-dihydroxy 2-butanone 4-phosphate synthase: ribB (GV66_02075); 3,4-dihydroxy 2-butanone 4-phosphate synthase / GTP cyclohydrolase II: GV66_00825.
Step 6: 5-Amino-6-(1-D-ribitylamino)uracil + L-3,4-Dihydroxybutan-2-one 4-phosphate <=> 6,7-Dimethyl-8-(D-ribityl)lumazine. 5-Amino-6-(1-D-ribitylamino)uracil + L-3,4-Dihydroxybutan-2-one 4-phosphate <=> 6,7-Dimethyl-8-(D-ribityl)lumazine + 2 H2O + Orthophosphate (R04457, EC 2.5.1.78). Catalysed by 6,7-dimethyl-8-ribityllumazine synthase: GV66_14005.
Step 7: 6,7-Dimethyl-8-(D-ribityl)lumazine <=> Riboflavin. 2 6,7-Dimethyl-8-(D-ribityl)lumazine <=> Riboflavin + 5-Amino-6-(1-D-ribitylamino)uracil (R00066, EC 2.5.1.9). Catalysed by riboflavin synthase: GV66_14820.
Step 8: Riboflavin <=> FMN. ATP + Riboflavin <=> ADP + FMN (R00549, EC 2.7.1.26). Catalysed by riboflavin kinase / FMN adenylyltransferase: GV66_05040.
Step 9: FMN <=> FAD. ATP + FMN <=> Diphosphate + FAD (R00161, EC 2.7.7.2). Catalysed by riboflavin kinase / FMN adenylyltransferase: GV66_05040.

Reaction sequence 4
Step 1: L-Aspartate <=> 4-Phospho-L-aspartate. ATP + L-Aspartate <=> ADP + 4-Phospho-L-aspartate (R00480, EC 2.7.2.4). Catalysed by aspartate kinase: GV66_17590, GV66_20555; bifunctional aspartokinase / homoserine dehydrogenase 1: GV66_10565.
Step 2: 4-Phospho-L-aspartate <=> L-Aspartate 4-semialdehyde. L-Aspartate 4-semialdehyde + Orthophosphate + NADP+ <=> 4-Phospho-L-aspartate + NADPH + H+ (R02291, EC 1.2.1.11). Catalysed by aspartate-semialdehyde dehydrogenase: GV66_01190.
Step 3: L-Aspartate 4-semialdehyde <=> (2S,4S)-4-Hydroxy-2,3,4,5-tetrahydrodipicolinate. L-Aspartate 4-semialdehyde + Pyruvate <=> (2S,4S)-4-Hydroxy-2,3,4,5-tetrahydrodipicolinate + H2O (R10147, EC 4.3.3.7). Catalysed by 4-hydroxy-tetrahydrodipicolinate synthase: GV66_17815.
Step 4: (2S,4S)-4-Hydroxy-2,3,4,5-tetrahydrodipicolinate <=> 2,3,4,5-Tetrahydrodipicolinate. 2,3,4,5-Tetrahydrodipicolinate + NAD+ + H2O <=> (2S,4S)-4-Hydroxy-2,3,4,5-tetrahydrodipicolinate + NADH + H+ (R04198, EC 1.17.1.8). Catalysed by 4-hydroxy-tetrahydrodipicolinate reductase: GV66_05270. Alternatively: 2,3,4,5-Tetrahydrodipicolinate + NADP+ + H2O <=> (2S,4S)-4-Hydroxy-2,3,4,5-tetrahydrodipicolinate + NADPH + H+ (R04199, EC 1.17.1.8). Catalysed by 4-hydroxy-tetrahydrodipicolinate reductase: GV66_05270.
Step 5: 2,3,4,5-Tetrahydrodipicolinate <=> LL-2,6-Diaminoheptanedioate. LL-2,6-Diaminoheptanedioate + 2-Oxoglutarate <=> 2,3,4,5-Tetrahydrodipicolinate + L-Glutamate + H2O (R07613, EC 2.6.1.83). Catalysed by LL-diaminopimelate aminotransferase: GV66_10635, GV66_15230.
Step 6: LL-2,6-Diaminoheptanedioate <=> meso-2,6-Diaminoheptanedioate (R02735, EC 5.1.1.7). Catalysed by diaminopimelate epimerase: GV66_15235.
Step 7: meso-2,6-Diaminoheptanedioate <=> L-Lysine. meso-2,6-Diaminoheptanedioate <=> L-Lysine + CO2 (R00451, EC 4.1.1.20). Catalysed by diaminopimelate decarboxylase: GV66_20560, GV66_21485.

Reaction sequence 5
Step 1: Chorismate <=> Anthranilate. Chorismate + Ammonia <=> Anthranilate + Pyruvate + H2O (R00985, EC 4.1.3.27). Catalysed by anthranilate synthase component I: GV66_21740; anthranilate synthase component II: GV66_21745. Alternatively: Chorismate + L-Glutamine <=> Anthranilate + Pyruvate + L-Glutamate (R00986, EC 4.1.3.27). Catalysed by anthranilate synthase component I: GV66_21740; anthranilate synthase component II: GV66_21745.
Step 2: Anthranilate <=> N-(5-Phospho-D-ribosyl)anthranilate. N-(5-Phospho-D-ribosyl)anthranilate + Diphosphate <=> Anthranilate + 5-Phospho-alpha-D-ribose 1-diphosphate (R01073, EC 2.4.2.18). Catalysed by anthranilate phosphoribosyltransferase: GV66_21750.
Step 3: N-(5-Phospho-D-ribosyl)anthranilate <=> 1-(2-Carboxyphenylamino)-1-deoxy-D-ribulose 5-phosphate (R03509, EC 5.3.1.24). Catalysed by phosphoribosylanthranilate isomerase: GV66_21760.
Step 4: 1-(2-Carboxyphenylamino)-1-deoxy-D-ribulose 5-phosphate <=> Indoleglycerol phosphate. 1-(2-Carboxyphenylamino)-1-deoxy-D-ribulose 5-phosphate <=> Indoleglycerol phosphate + CO2 + H2O (R03508, EC 4.1.1.48). Catalysed by indole-3-glycerol phosphate synthase: GV66_21755.
Step 5: Indoleglycerol phosphate <=> L-Tryptophan. L-Serine + Indoleglycerol phosphate <=> L-Tryptophan + D-Glyceraldehyde 3-phosphate + H2O (R02722, EC 4.2.1.20). Catalysed by tryptophan synthase alpha chain: GV66_21765; tryptophan synthase beta chain: GV66_21735; tryptophan synthase beta chain: GV66_12825.

Reaction sequence 6
Step 1: L-Valine <=> 3-Methyl-2-oxobutanoic acid. Reaction R01214 (GV66_01505), as in step 5 of reaction sequence 1.
Step 2: 3-Methyl-2-oxobutanoic acid <=> 2-Dehydropantoate. 5,10-Methylenetetrahydrofolate + 3-Methyl-2-oxobutanoic acid + H2O <=> Tetrahydrofolate + 2-Dehydropantoate (R01226, EC 2.1.2.11). Catalysed by 3-methyl-2-oxobutanoate hydroxymethyltransferase: GV66_14950.
Step 3: 2-Dehydropantoate <=> (R)-Pantoate. (R)-Pantoate + NADP+ <=> 2-Dehydropantoate + NADPH + H+ (R02472, EC 1.1.1.169). Catalysed by 2-dehydropantoate 2-reductase: GV66_05565.
Step 4: New starting compound: L-Aspartate <=> beta-Alanine. L-Aspartate <=> beta-Alanine + CO2 (R00489, EC 4.1.1.11, 4.1.1.15). Catalysed by aspartate 1-decarboxylase: GV66_15485; glutamate decarboxylase: GV66_20740.
Step 5: (R)-Pantoate + beta-Alanine <=> Pantothenate. ATP + (R)-Pantoate + beta-Alanine <=> AMP + Diphosphate + Pantothenate (R02473, EC 6.3.2.1). Catalysed by pantoate--beta-alanine ligase: GV66_15480.

Reaction sequence 7
Step 1: 3-Methyl-2-oxobutanoic acid + Acetyl-CoA <=> alpha-Isopropylmalate. alpha-Isopropylmalate + CoA <=> Acetyl-CoA + 3-Methyl-2-oxobutanoic acid + H2O (R01213, EC 2.3.3.13). Catalysed by 2-isopropylmalate synthase: GV66_10335.
Step 2: alpha-Isopropylmalate <=> (2R,3S)-3-Isopropylmalate. alpha-Isopropylmalate <=> 2-Isopropylmaleate + H2O (R03968, EC 4.2.1.33). Catalysed by 3-isopropylmalate/(R)-2-methylmalate dehydratase large subunit: GV66_10340; 3-isopropylmalate/(R)-2-methylmalate dehydratase small subunit: GV66_10345. Then: (2R,3S)-3-Isopropylmalate <=> 2-Isopropylmaleate + H2O (R04001, EC 4.2.1.33). Catalysed by 3-isopropylmalate/(R)-2-methylmalate dehydratase large subunit: GV66_10340; 3-isopropylmalate/(R)-2-methylmalate dehydratase small subunit: GV66_10345.
Step 3: (2R,3S)-3-Isopropylmalate => 4-Methyl-2-oxopentanoate. (2R,3S)-3-Isopropylmalate + NAD+ <=> (2S)-2-Isopropyl-3-oxosuccinate + NADH + H+ (R04426, EC 1.1.1.85). Catalysed by 3-isopropylmalate dehydrogenase: GV66_10355. Then: 4-Methyl-2-oxopentanoate + CO2 <=> (2S)-2-Isopropyl-3-oxosuccinate (R01652). Non-enzymatic.

Reaction sequence 8
Step 1: D-Glucose 1-phosphate <=> dTDP-glucose. dTTP + D-Glucose 1-phosphate <=> Diphosphate + dTDP-glucose (R02328, EC 2.7.7.24). Catalysed by glucose-1-phosphate thymidylyltransferase: GV66_11415, GV66_12655, GV66_14265, GV66_21030.
Step 2: dTDP-glucose <=> dTDP-4-oxo-6-deoxy-D-glucose. dTDP-glucose <=> dTDP-4-oxo-6-deoxy-D-glucose + H2O (R06513, EC 4.2.1.46). Catalysed by dTDP-glucose 4,6-dehydratase: GV66_01675, GV66_11400, GV66_12670, GV66_14250.
Step 3: dTDP-4-oxo-6-deoxy-D-glucose <=> dTDP-4-dehydro-beta-L-rhamnose (R06514, EC 5.1.3.13). Catalysed by dTDP-4-dehydrorhamnose 3,5-epimerase: GV66_11410, GV66_12660, GV66_14260, GV66_21035, GV66_21425.
Step 4: dTDP-4-dehydro-beta-L-rhamnose <=> dTDP-L-rhamnose. dTDP-L-rhamnose + NADP+ <=> dTDP-4-dehydro-beta-L-rhamnose + NADPH + H+ (R02777, EC 1.1.1.133). Catalysed by dTDP-4-dehydrorhamnose reductase: GV66_00435, GV66_11405, GV66_12665, GV66_14255.

Reaction sequence 9
Step 1: L-Serine <=> O-Acetyl-L-serine. L-Serine + Acetyl-CoA <=> O-Acetyl-L-serine + CoA (R00586, EC 2.3.1.30). Catalysed by serine O-acetyltransferase: GV66_06295.
Step 2: O-Acetyl-L-serine + Hydrogen sulfide <=> L-Cysteine. O-Acetyl-L-serine + Hydrogen sulfide <=> L-Cysteine + Acetate (R00897, EC 2.5.1.47). Catalysed by cysteine synthase: GV66_02265.

Reaction sequence 10 (genes listed for only part of it)
Step 1: D-Glyceraldehyde 3-phosphate + Pyruvate <=> 1-Deoxy-D-xylulose 5-phosphate. Pyruvate + D-Glyceraldehyde 3-phosphate <=> 1-Deoxy-D-xylulose 5-phosphate + CO2 (R05636, EC 2.2.1.7). Catalysed by 1-deoxy-D-xylulose-5-phosphate synthase: GV66_08940, GV66_16895.
Step 2: 1-Deoxy-D-xylulose 5-phosphate <=> 2-C-Methyl-D-erythritol 4-phosphate. 2-C-Methyl-D-erythritol 4-phosphate + NADP+ <=> 1-Deoxy-D-xylulose 5-phosphate + NADPH + H+ (R05688, EC 1.1.1.267). Catalysed by 1-deoxy-D-xylulose-5-phosphate reductoisomerase: GV66_08550.
Step 3: 2-C-Methyl-D-erythritol 4-phosphate <=> 4-(Cytidine 5'-diphospho)-2-C-methyl-D-erythritol. 2-C-Methyl-D-erythritol 4-phosphate + CTP <=> 4-(Cytidine 5'-diphospho)-2-C-methyl-D-erythritol + Diphosphate (R05633, EC 2.7.7.60). Catalysed by 2-C-methyl-D-erythritol 4-phosphate cytidylyltransferase: GV66_02565.
Step 4: 4-(Cytidine 5'-diphospho)-2-C-methyl-D-erythritol <=> 2-Phospho-4-(cytidine 5'-diphospho)-2-C-methyl-D-erythritol. 4-(Cytidine 5'-diphospho)-2-C-methyl-D-erythritol + ATP <=> 2-Phospho-4-(cytidine 5'-diphospho)-2-C-methyl-D-erythritol + ADP (R05634, EC 2.7.1.148). Catalysed by 4-diphosphocytidyl-2-C-methyl-D-erythritol kinase: GV66_18230.
Step 5: 2-Phospho-4-(cytidine 5'-diphospho)-2-C-methyl-D-erythritol <=> 2-C-Methyl-D-erythritol 2,4-cyclodiphosphate. 2-Phospho-4-(cytidine 5'-diphospho)-2-C-methyl-D-erythritol <=> 2-C-Methyl-D-erythritol 2,4-cyclodiphosphate + CMP (R05637, EC 4.6.1.12). Catalysed by 2-C-methyl-D-erythritol 2,4-cyclodiphosphate synthase: GV66_08485.
Step 6: 2-C-Methyl-D-erythritol 2,4-cyclodiphosphate <=> 1-Hydroxy-2-methyl-2-butenyl 4-diphosphate. 2-C-Methyl-D-erythritol 2,4-cyclodiphosphate + 2 Reduced ferredoxin <=> 1-Hydroxy-2-methyl-2-butenyl 4-diphosphate + H2O + 2 Oxidized ferredoxin (R08689, EC 1.17.7.1). Catalysed by (E)-4-hydroxy-3-methylbut-2-enyl-diphosphate synthase: GV66_04290. Alternatively: 1-Hydroxy-2-methyl-2-butenyl 4-diphosphate + H2O + Oxidized flavodoxin <=> 2-C-Methyl-D-erythritol 2,4-cyclodiphosphate + Reduced flavodoxin (R10859, EC 1.17.7.3). Catalysed by (E)-4-hydroxy-3-methylbut-2-enyl-diphosphate synthase: GV66_04290.
Step 7: 1-Hydroxy-2-methyl-2-butenyl 4-diphosphate <=> Isopentenyl diphosphate. 1-Hydroxy-2-methyl-2-butenyl 4-diphosphate + 2 Reduced ferredoxin + 2 H+ <=> Isopentenyl diphosphate + 2 Oxidized ferredoxin + H2O (R05884, EC 1.17.7.4). Catalysed by 4-hydroxy-3-methylbut-2-en-1-yl diphosphate reductase: GV66_09965.
Step 8: Isopentenyl diphosphate <=> Dimethylallyl diphosphate. Reaction R01123. No gene is listed for this step.

Reaction sequence 11 (genes listed for only part of it)
Step 1: Chorismate <=> Isochorismate (R01717, EC 5.4.4.2). Catalysed by isochorismate synthase: GV66_12750.
Step 2: Isochorismate <=> 2-Succinyl-5-enolpyruvyl-6-hydroxy-3-cyclohexene-1-carboxylate. Isochorismate + 2-Oxoglutarate <=> 2-Succinyl-5-enolpyruvyl-6-hydroxy-3-cyclohexene-1-carboxylate + CO2 (R08165, EC 2.2.1.9). Catalysed by 2-succinyl-5-enolpyruvyl-6-hydroxy-3-cyclohexene-1-carboxylate synthase: GV66_11460, GV66_12745.
Step 3: 2-Succinyl-5-enolpyruvyl-6-hydroxy-3-cyclohexene-1-carboxylate <=> (1R,6R)-6-Hydroxy-2-succinylcyclohexa-2,4-diene-1-carboxylate. Reaction R08166. No gene is listed for this step.
Step 4: (1R,6R)-6-Hydroxy-2-succinylcyclohexa-2,4-diene-1-carboxylate <=> 2-Succinylbenzoate. 2-Succinylbenzoate + H2O <=> (1R,6R)-6-Hydroxy-2-succinylcyclohexa-2,4-diene-1-carboxylate (R04031, EC 4.2.1.113). Catalysed by o-succinylbenzoate synthase: GV66_12730.
Step 5: 2-Succinylbenzoate <=> 2-Succinylbenzoyl-CoA. ATP + 2-Succinylbenzoate + CoA <=> AMP + Diphosphate + 2-Succinylbenzoyl-CoA (R04030, EC 6.2.1.26). Catalysed by o-succinylbenzoate---CoA ligase: GV66_12725.
Step 6: 2-Succinylbenzoyl-CoA <=> 1,4-Dihydroxy-2-naphthoyl-CoA. 2-Succinylbenzoyl-CoA <=> 1,4-Dihydroxy-2-naphthoyl-CoA + H2O (R07263, EC 4.1.3.36). Catalysed by naphthoate synthase: GV66_12740.
Step 7: 1,4-Dihydroxy-2-naphthoyl-CoA <=> 1,4-Dihydroxy-2-naphthoate. Reaction R07262. No gene is listed for this step.
Step 8: 1,4-Dihydroxy-2-naphthoate + all-trans-Polyprenyl diphosphate <=> Demethylmenaquinol. all-trans-Polyprenyl diphosphate + 1,4-Dihydroxy-2-naphthoate <=> Demethylmenaquinol + Diphosphate + CO2 (R10757, EC 2.5.1.74). Catalysed by 1,4-dihydroxy-2-naphthoate polyprenyltransferase: GV66_08490.
Step 9: Demethylmenaquinol <=> Menaquinol. Demethylmenaquinol + S-Adenosyl-L-methionine <=> Menaquinol + S-Adenosyl-L-homocysteine (R09736, EC 2.1.1.163). Catalysed by demethylmenaquinone methyltransferase / 2-methoxy-6-polyprenyl-1,4-benzoquinol methylase: GV66_13580.

Reaction sequence 12 (genes listed for only part of it)
Step 1: Phosphoenolpyruvate + D-Erythrose 4-phosphate <=> 2-Dehydro-3-deoxy-D-arabino-heptonate 7-phosphate. Reaction R01826. No gene is listed for this step.
Step 2: 2-Dehydro-3-deoxy-D-arabino-heptonate 7-phosphate <=> 3-Dehydroquinate. 2-Dehydro-3-deoxy-D-arabino-heptonate 7-phosphate <=> 3-Dehydroquinate + Orthophosphate (R03083, EC 4.2.3.4). Catalysed by 3-dehydroquinate synthase: GV66_09775.
Step 3: 3-Dehydroquinate <=> 3-Dehydroshikimate. 3-Dehydroquinate <=> 3-Dehydroshikimate + H2O (R03084, EC 4.2.1.10). Catalysed by 3-dehydroquinate dehydratase II: GV66_07540.
Step 4: 3-Dehydroshikimate <=> Shikimate. Reaction R02413. No gene is listed for this step.
Step 5: Shikimate <=> Shikimate 3-phosphate. ATP + Shikimate <=> ADP + Shikimate 3-phosphate (R02412, EC 2.7.1.71). Catalysed by shikimate kinase: GV66_04760.
Step 6: Shikimate 3-phosphate <=> 5-O-(1-Carboxyvinyl)-3-phosphoshikimate. Phosphoenolpyruvate + Shikimate 3-phosphate <=> Orthophosphate + 5-O-(1-Carboxyvinyl)-3-phosphoshikimate (R03460, EC 2.5.1.19). Catalysed by 3-phosphoshikimate 1-carboxyvinyltransferase: GV66_09670.
Step 7: 5-O-(1-Carboxyvinyl)-3-phosphoshikimate <=> Chorismate. 5-O-(1-Carboxyvinyl)-3-phosphoshikimate <=> Chorismate + Orthophosphate (R01714, EC 4.2.3.5). Catalysed by chorismate synthase: GV66_13555.

Reaction sequence 13 (genes listed for only part of it)
Step 1: L-Aspartate <=> 4-Phospho-L-aspartate. Reaction R00480 (GV66_17590, GV66_20555, GV66_10565), as in step 1 of reaction sequence 4.
Step 2: 4-Phospho-L-aspartate <=> L-Aspartate 4-semialdehyde. Reaction R02291 (GV66_01190), as in step 2 of reaction sequence 4.
Step 3: L-Aspartate 4-semialdehyde <=> L-Homoserine. L-Homoserine + NAD+ <=> L-Aspartate 4-semialdehyde + NADH + H+ (R01773, EC 1.1.1.3). Catalysed by bifunctional aspartokinase / homoserine dehydrogenase 1: GV66_10565. Alternatively: L-Homoserine + NADP+ <=> L-Aspartate 4-semialdehyde + NADPH + H+ (R01775, EC 1.1.1.3). Catalysed by bifunctional aspartokinase / homoserine dehydrogenase 1: GV66_10565.
Step 4: L-Homoserine <=> O-Phospho-L-homoserine. Reaction R01771. No gene is listed for this step.
Step 5: O-Phospho-L-homoserine <=> L-Threonine. O-Phospho-L-homoserine + H2O <=> L-Threonine + Orthophosphate (R01466, EC 4.2.3.1). Catalysed by threonine synthase: GV66_10575.

Reaction sequence 14 (genes listed for only part of it)
Step 1: Acetyl-CoA + Oxaloacetate <=> Citrate. Citrate + CoA <=> Acetyl-CoA + H2O + Oxaloacetate (R00351, EC 2.3.3.5). Catalysed by 2-methylcitrate synthase: GV66_10090.
Step 2: Citrate <=> cis-Aconitate. Citrate <=> cis-Aconitate + H2O (R01325, EC 4.2.1.3). Catalysed by aconitate hydratase A / 2-methylisocitrate dehydratase: GV66_10080.
Step 3: cis-Aconitate <=> Isocitrate. Isocitrate <=> cis-Aconitate + H2O (R01900, EC 4.2.1.3). Catalysed by aconitate hydratase A / 2-methylisocitrate dehydratase: GV66_10080.
Step 4: Isocitrate <=> Glyoxylate. Reaction R00479. No gene is listed for this step.
Step 5: Acetyl-CoA + Glyoxylate => (S)-Malate. Reaction R00472 or R00473 then R10612. No gene is listed for this step.
Step 6: (S)-Malate <=> Oxaloacetate. (S)-Malate + NAD+ <=> Oxaloacetate + NADH + H+ (R00342, EC 1.1.1.37). Catalysed by malate dehydrogenase: GV66_01445, GV66_02515.

Reaction sequence 15 (genes listed for only part of it)
Step 1: Ammonia <=> L-Glutamine. ATP + L-Glutamate + Ammonia <=> ADP + Orthophosphate + L-Glutamine (R00253, EC 6.3.1.2). Catalysed by glutamine synthetase: GV66_15210, GV66_18300, GV66_18560.
Step 2: L-Glutamine <=> Carbamoyl phosphate. 2 ATP + L-Glutamine + HCO3- + H2O <=> 2 ADP + Orthophosphate + L-Glutamate + Carbamoyl phosphate (R00575, EC 6.3.5.5). Catalysed by carbamoyl-phosphate synthase large subunit: GV66_02300, GV66_21265, GV66_21480; carbamoyl-phosphate synthase small subunit: GV66_21270.
Step 3: Carbamoyl phosphate <=> L-Citrulline. Reaction R01398. No gene is listed for this step.
Step 4: L-Citrulline <=> N-(L-Arginino)succinate. ATP + L-Citrulline + L-Aspartate <=> AMP + Diphosphate + N-(L-Arginino)succinate (R01954, EC 6.3.4.5). Catalysed by argininosuccinate synthase: GV66_03135.
Step 5: N-(L-Arginino)succinate <=> L-Arginine. N-(L-Arginino)succinate <=> Fumarate + L-Arginine (R01086, EC 4.3.2.1). Catalysed by argininosuccinate lyase: GV66_07630.
Step 6: L-Arginine <=> CO2 + Ammonia. Reaction R13308. No gene is listed for this step.

Reaction sequence 16
Step 1: Chorismate <=> Prephenate (R01715, EC 5.4.99.5). Catalysed by chorismate mutase: GV66_10630.
Step 2: Prephenate <=> Phenylpyruvate. Prephenate <=> Phenylpyruvate + H2O + CO2 (R01373, EC 4.2.1.51). Catalysed by prephenate dehydratase: GV66_10640.
Step 3: Phenylpyruvate <=> L-Phenylalanine. L-Phenylalanine + 2-Oxoglutarate <=> Phenylpyruvate + L-Glutamate (R00694, EC 2.6.1.1, 2.6.1.9). Catalysed by aspartate aminotransferase: GV66_00830, GV66_20595; histidinol-phosphate aminotransferase: GV66_12320.

Reaction sequence 17
Step 1: Dimethylallyl diphosphate + Isopentenyl diphosphate <=> Geranyl diphosphate. Dimethylallyl diphosphate + Isopentenyl diphosphate <=> Diphosphate + Geranyl diphosphate (R01658, EC 2.5.1.1). Catalysed by geranylgeranyl diphosphate synthase, type II: GV66_09980.
Step 2: Geranyl diphosphate + Isopentenyl diphosphate <=> trans,trans-Farnesyl diphosphate. Geranyl diphosphate + Isopentenyl diphosphate <=> Diphosphate + trans,trans-Farnesyl diphosphate (R02003, EC 2.5.1.10). Catalysed by geranylgeranyl diphosphate synthase, type II: GV66_09980.
Step 3: trans,trans-Farnesyl diphosphate + Isopentenyl diphosphate <=> Geranylgeranyl diphosphate. trans,trans-Farnesyl diphosphate + Isopentenyl diphosphate <=> Diphosphate + Geranylgeranyl diphosphate (R02061, EC 2.5.1.29). Catalysed by geranylgeranyl diphosphate synthase, type II: GV66_09980.

Further reactions
- L-Glutamate <=> L-Glutamyl-tRNA(Glu). tRNA(Glu) + L-Glutamate + ATP <=> L-Glutamyl-tRNA(Glu) + Diphosphate + AMP (R05578, EC 6.1.1.17). Catalysed by glutamyl-tRNA synthetase: GV66_07850.
- Hydroxymethylbilane <=> Uroporphyrinogen III. Hydroxymethylbilane <=> Uroporphyrinogen III + H2O (R03165, EC 4.2.1.75). Catalysed by uroporphyrinogen-III synthase: GV66_05680.
- Uroporphyrinogen III <=> Coproporphyrinogen III. Uroporphyrinogen III <=> Coproporphyrinogen III + 4 CO2 (R03197, EC 4.1.1.37). Catalysed by uroporphyrinogen decarboxylase: GV66_15595.
- 2-Phosphoglycolate <=> Glycolate. 2-Phosphoglycolate + H2O <=> Glycolate + Orthophosphate (R01334, EC 3.1.3.18). Catalysed by phosphoglycolate phosphatase: GV66_10145.
- Glycine <=> L-Serine. 5,10-Methylenetetrahydrofolate + Glycine + H2O <=> Tetrahydrofolate + L-Serine (R00945, EC 2.1.2.1). Catalysed by glycine hydroxymethyltransferase: glyA (GV66_18005).
- Hydroxypyruvate <=> D-Glycerate. D-Glycerate + NAD+ <=> Hydroxypyruvate + NADH + H+ (R01388, EC 1.1.1.29). Catalysed by glycerate dehydrogenase: GV66_20810.
- Glycine <=> Ammonia. Glycine + Tetrahydrofolate + NAD+ <=> 5,10-Methylenetetrahydrofolate + Ammonia + CO2 + NADH + H+ (R01221, EC 1.4.1.27). Catalysed by glycine cleavage system P protein (glycine dehydrogenase): GV66_16035; dihydrolipoyl dehydrogenase: GV66_06160, GV66_10520; glycine cleavage system T protein (aminomethyltransferase): GV66_19765; glycine cleavage system H protein: GV66_04280.
- 2-Methoxy-6-all-trans-polyprenyl-1,4-benzoquinol <=> 5-Methoxy-2-methyl-3-(all-trans-polyprenyl)benzene-1,4-diol. S-Adenosyl-L-methionine + 2-Methoxy-6-all-trans-polyprenyl-1,4-benzoquinol <=> S-Adenosyl-L-homocysteine + 5-Methoxy-2-methyl-3-(all-trans-polyprenyl)benzene-1,4-diol (R09737, EC 2.1.1.201). Catalysed by demethylmenaquinone methyltransferase / 2-methoxy-6-polyprenyl-1,4-benzoquinol methylase: GV66_13580.
- D-Fructose 6-phosphate <=> D-Mannose 6-phosphate. D-Mannose 6-phosphate <=> D-Fructose 6-phosphate (R00772, EC 5.3.1.8). Catalysed by mannose-6-phosphate isomerase: GV66_08800.
- D-Mannose 6-phosphate <=> D-Mannose 1-phosphate (R01818, EC 5.4.2.8). Catalysed by phosphomannomutase: GV66_00215.
- D-Mannose 1-phosphate <=> GDP-mannose. GTP + D-Mannose 1-phosphate <=> Diphosphate + GDP-mannose (R00885, EC 2.7.7.13). Catalysed by mannose-1-phosphate guanylyltransferase: GV66_04175, GV66_14150, GV66_21020.
- Anthraniloyl-CoA <=> 2-Methylquinolin-4-ol. Anthraniloyl-CoA + 2 Malonyl-CoA <=> 2-Methylquinolin-4-ol + 3 CO2 + 3 CoA (R12049, EC 2.3.1.-). Catalysed by acyl carrier protein: GV66_06575, GV66_06745, GV66_06775, GV66_17370, GV66_21520.
- Indoleglycerol phosphate <=> Indole. Indoleglycerol phosphate <=> Indole + D-Glyceraldehyde 3-phosphate (R02340, EC 4.2.1.20). Catalysed by tryptophan synthase alpha chain: GV66_21765; tryptophan synthase beta chain: GV66_21735; tryptophan synthase beta chain: GV66_12825.
- L-Methionine <=> S-Adenosyl-L-methionine. Orthophosphate + Diphosphate + S-Adenosyl-L-methionine <=> ATP + L-Methionine + H2O (R00177, EC 2.5.1.6). Catalysed by S-adenosylmethionine synthetase: GV66_05695.
- ADP-glucose <=> Amylose. ADP-glucose + Amylose <=> ADP + Amylose (R02421, EC 2.4.1.21). Catalysed by starch synthase: GV66_15475.
- Amylose <=> Starch (R02110, EC 2.4.1.18). Catalysed by 1,4-alpha-glucan branching enzyme: GV66_17900.
- L-Arogenate <=> L-Phenylalanine. L-Arogenate <=> L-Phenylalanine + H2O + CO2 (R00691, EC 4.2.1.51). Catalysed by prephenate dehydratase: GV66_10640.
- trans,trans-Farnesyl diphosphate <=> di-trans,poly-cis-Undecaprenyl diphosphate. trans,trans-Farnesyl diphosphate + 8 Isopentenyl diphosphate <=> di-trans,poly-cis-Undecaprenyl diphosphate + 8 Diphosphate (R06447, EC 2.5.1.31). Catalysed by undecaprenyl diphosphate synthase: GV66_07590.
- trans,trans-Farnesyl diphosphate <=> all-trans-Octaprenyl diphosphate. trans,trans-Farnesyl diphosphate + 5 Isopentenyl diphosphate <=> all-trans-Octaprenyl diphosphate + 5 Diphosphate (R09248, EC 2.5.1.90). Catalysed by octaprenyl-diphosphate synthase: GV66_05545.
- Acyl-carrier protein + Malonyl-CoA <=> Malonyl-[acyl-carrier protein]. Malonyl-CoA + Acyl-carrier protein <=> CoA + Malonyl-[acyl-carrier protein] (R01626, EC 2.3.1.39). Catalysed by [acyl-carrier-protein] S-malonyltransferase: GV66_21225.

The pathway described above: Biosynthesis of secondary metabolites - Phocaeicola dorei HS1_L_3_B_079
KEGG pathway bdh01110
Class: Pathway map
